585528.11 (emmamglass/bacterialvaginosis_interactions): Terpenoid backbone biosynthesis
Organism: Gardnerella vaginalis ATCC 14018 = JCM 11026
9 reactions and 6 genes.
The model file names no subsystems; reactions are grouped by the subsystem or pathway that their identifiers have in BiGG, VMH, KEGG or MetaCyc, so a group may be only a fragment of its pathway.
Gene identifiers with a prefix, such as tfr:BR63_04245, appear to be sequence matches in KEGG and can belong to other species.

- 1-Hydroxy-2-methyl-2-butenyl 4-diphosphate + NADH + H+ -> DMAPP + H2O + NAD in the cytosol. (E)-4-hydroxy-3-methylbut-2-en-1-yl diphosphate reductase (EC 1.17.1.2), encoded by tfr:BR63_04245.
- Isopentenyldiphosphate + DMAPP -> PPi + H+ + Geranyldiphosphate in the cytosol. (2E,6E)-farnesyl diphosphate synthetase (EC 2.5.1.1), encoded by gvg:HMPREF0421_20604.
- Geranyldiphosphate + Isopentenyldiphosphate -> Farnesyldiphosphate + PPi + H+ in the cytosol. (2E,6E)-farnesyl diphosphate synthase (EC 2.5.1.10), encoded by gvg:HMPREF0421_20604.
- Isopentenyldiphosphate + Farnesyldiphosphate -> Geranylgeranyl diphosphate + PPi + H+ in the cytosol. Trans,Trans-Farnesyl-Diphosphate:Isopentenyl-Diphosphate Farnesyltranstransferase (EC 2.5.1.29), encoded by gvg:HMPREF0421_20604.
- Isopentenyldiphosphate <-> DMAPP in the cytosol. Isopentenylpyrophosphate Isomerase (EC 5.3.3.2), encoded by gvg:HMPREF0421_21151.
- NADPH + H+ + 1-Hydroxy-2-methyl-2-butenyl 4-diphosphate -> H2O + NADP + Isopentenyldiphosphate in the cytosol. (E)-4-hydroxy-3-methylbut-2-en-1-yl diphosphate reductase (EC 1.17.1.2), encoded by tfr:BR63_04245.
- 7 Isopentenyldiphosphate + trans,trans,cis-Geranylgeranyl diphosphate -> 7 PPi + 7 H+ + Bactoprenyl diphosphate in the cytosol. Di-Trans,Poly-Cis-Decaprenyl-Diphosphate:Isopentenyl-Diphosphate (EC 2.5.1.31), encoded by gvg:HMPREF0421_20508.
- 5-diphosphomevalonate + ATP -> Isopentenyldiphosphate + ADP + Phosphate + CO2 in the cytosol. Atp:(R)-5-Diphosphomevalonate Carboxy-Lyase (Adding Atp; Isopentenyl-Diphosphate-Forming) (EC 4.1.1.33), encoded by gvg:HMPREF0421_21152.
- Mevalonic acid + 2 NAD + CoA <-> HMG-CoA + 2 NADH + 2 H+ in the cytosol. Hydroxymethylglutaryl-Coa Reductase (EC 1.1.1.88), encoded by gvg:HMPREF0421_21108.

Genes: gvg:HMPREF0421_20508, tfr:BR63_04245, gvg:HMPREF0421_21152, gvg:HMPREF0421_21108, gvg:HMPREF0421_20604, gvg:HMPREF0421_21151